AGORA2 Lachnospiraceae bacterium 3 1 46FAA: Urea cycle
Organism: Lachnospiraceae bacterium 3 1 46FAA
5 reactions and 4 genes.
Reactions are grouped by the subsystem they have in other AGORA2 strains.

reaction | equation | compartment | EC | gene rule | PMID
N-acetylglutamate synthase | Acetyl-CoA + L-glutamate => N-acetyl-L-glutamate(2-) + Coenzyme A + proton | cytoplasm | 2.3.1.1 | HMPREF1025_RS01340 | -
N-acetyl-g-glutamyl-phosphate reductase | 2-acetamido-5-oxopentanoate + Nicotinamide adenine dinucleotide phosphate + hydrogenphosphate <=> N-acetyl-L-gamma-glutamyl phosphate(3-) + proton + Nicotinamide adenine dinucleotide phosphate - reduced | cytoplasm | 1.2.1.38 | HMPREF1025_RS01375 | -
L-Glutamate 5-Semialdehyde Dehydratase (Spontaneous) | L-Glutamate 5-semialdehyde => 1-Pyrroline-5-carboxylate + Water + proton | cytoplasm | - | - | -
ornithine carbamoyltransferase | Carbamoyl phosphate + Ornithine <=> L-citrulline + proton + hydrogenphosphate | cytoplasm | 2.1.3.3 | HMPREF1025_RS11690 | -
Ornithine Decarboxylase | proton + Ornithine => Carbon dioxide + Putrescine | cytoplasm | 4.1.1.17 | HMPREF1025_RS12145 | -

Genes: HMPREF1025_RS01340, HMPREF1025_RS01375, HMPREF1025_RS11690, HMPREF1025_RS12145